# De Novo Triacylglycerol Biosynthesis TG(22:0/i-22:0/12:0) (SMP0142486)

Organism: Mus musculus
Category: Metabolite Pathway / Metabolic

## Summary
A triglyceride (TG, triacylglycerol, TAG, or triacylglyceride) is an ester derived from glycerol and three fatty acids. Triglycerides are the main constituents of body fat in humans and other animals, as well as vegetable fat. They are also present in the blood to enable the bidirectional transference of adipose fat and blood glucose from the liver, and are a major component of human skin oils. (Wikipedia) De novo biosynthesis of triglycerides is also known as the phosphatidic acid pathway, and it is mainly associated with the liver and adipose tissue. All membrane-localized enzymes are coloured dark green in the image. First, dihydroxyacetone phosphate (or glycerone phosphate) from glycolysis is used by the cytosolic enzyme glycerol-3-phosphate dehydrogenase [NAD(+)] to synthesize sn-glycerol 3-phosphate. Second, the mitochondrial outer membrane enzyme glycerol-3-phosphate acyltransferase esterifies an acyl-group to the sn-1 position of sn-glycerol 3-phosphate to form 1-acyl-sn-glycerol 3-phosphate (lysophosphatidic acid or LPA). The next three steps are localized to the endoplasmic reticulum membrane. The enzyme 1-acyl-sn-glycerol-3-phosphate acyltransferase converts LPA into phosphatidic acid (1,2-diacyl-sn-glycerol 3-phosphate) by esterifying an acyl-group to the sn-2 position of the glycerol backbone. Next, magnesium-dependent phosphatidate phosphatase catalyzes the conversion of phosphatidic acid into diacylglycerol. Last, the enzyme diacylglycerol O-acyltransferase synthesizes triacylglycerol from diacylglycerol and a fatty acyl-CoA.

## Reactions among these elements
1. Dihydroxyacetone phosphate + NADH => Glycerol 3-phosphate + NAD; enzyme: Glycerol-3-phosphate dehydrogenase [NAD(+)], cytoplasmic (Gpd1)
2. Docosanoyl-CoA + Glycerol 3-phosphate => Coenzyme A + LysoPA(22:0/0:0); enzyme: Glycerol-3-phosphate acyltransferase (Gpam)
3. LysoPA(22:0/0:0) + Isodocosanoyl-CoA => Coenzyme A + PA(22:0/i-22:0); enzyme: 1-Acyl-sn-glycerol-3-phosphate acyltransferase (Agpat2)
4. PA(22:0/i-22:0) + Water => DG(22:0/i-22:0/0:0) + Phosphate; enzyme: Phosphatidate phosphatase (Lpin1)
5. DG(22:0/i-22:0/0:0) + Lauroyl-CoA => TG(22:0/i-22:0/12:0) + Coenzyme A; enzyme: Diacylglycerol O-acyltransferase

## Proteins
Glycerol-3-phosphate dehydrogenase [NAD(+)], cytoplasmic (Gpd1, P13707); Glycerol-3-phosphate dehydrogenase [NAD(+)], cytoplasmic (Gpd1, Q5DTS5); Glycerol-3-phosphate acyltransferase; 1-acyl-sn-glycerol-3-phosphate acyltransferase

## Genes in the diagram
Gpam, Agpat1, Lpin1, Dgat1

## Metabolites
Coenzyme A; DG(22:0/i-22:0/0:0); Dihydroxyacetone phosphate; Docosanoyl-CoA; Glycerol 3-phosphate; Hydrogen Ion; Isodocosanoyl-CoA; Lauroyl-CoA; LysoPA(22:0/0:0); NAD; NADH; PA(22:0/i-22:0); Phosphate; TG(22:0/i-22:0/12:0); Water

## References
PMID 3027100, PMID 3755721, PMID 3015943, PMID 1721057, PMID 16682971, PMID 16141072, PMID 9299423, PMID 14656967, PMID 15367102, PMID 11792863, PMID 11138012, PMID 9789033